Fatty acid elongation in Anaerococcus prevotii
Subsystem of 33034.0 (lanl/friendlyNets), a genome-scale metabolic model of Anaerococcus prevotii. It holds 7 reactions and 3 genes.
The model file names no subsystems; reactions are grouped by the subsystem or pathway that their identifiers have in BiGG, VMH, KEGG or MetaCyc, so a group may be only a fragment of its pathway.

1. Hexanoyl-CoA:acetyl-CoA C-acyltransferase (rxn03248_c0), EC 2.3.1.16
   Hexanoyl-CoA + Acetyl-CoA ⇌ 3-Oxooctanoyl-CoA + CoA  (cytosol)
   Genes: SUU95046.1

2. Octanoyl-CoA:acetyl-CoA C-acyltransferase (rxn02680_c0), EC 2.3.1.16
   Octanoyl-CoA + Acetyl-CoA ⇌ 3-Oxodecanoyl-CoA + CoA  (cytosol)
   Genes: SUU95046.1 or SUU95046.1

3. myristoyl-CoA:acetylCoA C-myristoyltransferase (rxn02804_c0), EC 2.3.1.155, 2.3.1.16
   Myristoyl-CoA + Acetyl-CoA ⇌ 3-Oxopalmitoyl-CoA + CoA  (cytosol)
   Genes: SUU95046.1

4. Decanoyl-CoA:acetyl-CoA C-acyltransferase (rxn03243_c0), EC 2.3.1.16
   Decanoyl-CoA + Acetyl-CoA ⇌ 3-Oxododecanoyl-CoA + CoA  (cytosol)
   Genes: SUU95046.1 or SUU95046.1

5. (S)-Hydroxyhexanoyl-CoA:NAD+ oxidoreductase (rxn03249_c0), EC 1.1.1.211, 1.1.1.35
   (S)-Hydroxyhexanoyl-CoA + NAD ⇌ 3-Oxohexanoyl-CoA + NADH + H+  (cytosol)
   Genes: SUU94869.1 or SUU94876.1

6. butanoyl-CoA:acetyl-CoA C-butanoyltransferase (rxn00874_c0), EC 2.3.1.16, 2.3.1.9
   Butyryl-CoA + Acetyl-CoA ⇌ CoA + 3-Oxohexanoyl-CoA  (cytosol)
   Genes: SUU95046.1 or SUU95046.1

7. Lauroyl-CoA:acetyl-CoA C-acyltransferase (rxn06510_c0), EC 2.3.1.16
   Lauroyl-CoA + Acetyl-CoA ⇌ 3-Oxotetradecanoyl-CoA + CoA  (cytosol)
   Genes: SUU95046.1 or SUU95046.1

Genes: SUU95046.1, SUU94869.1, SUU94876.1